Tyrosine metabolism in Achromobacter xylosoxidans
Subsystem of Achromobacter xylosoxidans GCA_001566985.1 (cristalzucsd/Achromobacter_xylosoxidans), a genome-scale metabolic model of Achromobacter xylosoxidans. It holds 4 reactions and 4 genes.
The model file names no subsystems; reactions are grouped by the subsystem or pathway that their identifiers have in BiGG, VMH, KEGG or MetaCyc, so a group may be only a fragment of its pathway.

1. 4 Hydroxyphenylpyruvateoxygen oxidoreductase (34HPPOR), EC 1.13.11.27
   3-(4-Hydroxyphenyl)pyruvate + O2 -> CO2 + Homogentisate  (cytoplasm)
   Genes: G_KXJ64294__46__1

2. Homogentisateoxygen 1 2 oxidoreductase decyclizing (HGNTOR), EC 1.13.11.5
   O2 + Homogentisate -> H+ + 4 Maleylacetoacetate  (cytoplasm)
   Genes: G_KXJ65781__46__1 or G_KXJ65781__46__1

3. Maleylacetoacetate isomerase (MACACI), EC 5.2.1.2
   4 Maleylacetoacetate -> 4 Fumarylacetoacetate  (cytoplasm)
   Genes: G_KXJ67479__46__1

4. Fumarylacetoacetase (FUMAC), EC 3.7.1.2
   H2O + 4 Fumarylacetoacetate -> H+ + Acetoacetate + Fumarate  (cytoplasm)
   Genes: G_KXJ65780__46__1